MCF7_ecModel (SysBioChalmers/EnzymeConstrained_humanModels): Tricarboxylic acid cycle and glyoxylate/dicarboxylate metabolism
Organism: Homo sapiens
50 reactions and 39 genes.

reaction | equation | compartment | EC | gene rule | PMID
(arm) | isocitrate + NADP+ → pmet_HMR_0710 | cytosol | - | IDH1 or IDH2 | -
(arm) | isocitrate + NAD+ → pmet_HMR_3957 | mitochondria | - | IDH3G or IDH3B or IDH3A | -
(arm) | isocitrate + NADP+ → pmet_HMR_3958 | mitochondria | - | IDH1 or IDH2 | -
(arm) | oxalosuccinate → pmet_HMR_4111 | cytosol | - | IDH1 or IDH2 | -
(arm) | oxalosuccinate → pmet_HMR_4112 | mitochondria | - | IDH1 or IDH2 | -
(No1) | ATP [cytosol] + citrate [cytosol] + CoA [cytosol] + 1.73611e-05 prot_P53396 [extracellular] → acetyl-CoA [cytosol] + ADP [cytosol] + OAA [cytosol] + Pi [cytosol] | several | - | ACLY | -
(No1) | H+ [cytosol] + NADH [cytosol] + OAA [cytosol] + 3.5251e-08 prot_P40925 [extracellular] → malate [cytosol] + NAD+ [cytosol] | several | - | MDH1 | -
(reversible) (No1) | malate [cytosol] + NAD+ [cytosol] + 1.11111e-06 prot_P40925 [extracellular] → H+ [cytosol] + NADH [cytosol] + OAA [cytosol] | several | - | MDH1 | -
(reversible) (No1) | malate [cytosol] + 5.14403e-07 prot_P07954 [extracellular] → fumarate [cytosol] + H2O [cytosol] | several | - | FH | -
(No1) | fumarate [cytosol] + H2O [cytosol] + 1.36032e-06 prot_P07954 [extracellular] → malate [cytosol] | several | - | FH | -
(arm) | AKG + thiamin-PP → pmet_HMR_4209 | mitochondria | - | OGDH or DHTKD1 or OGDHL | -
(arm) | citrate → pmet_HMR_4454 | cytosol | - | ACO1 or IREB2 | -
(arm) | cis-aconitate + H2O → pmet_HMR_4458 | mitochondria | - | ACO2 or ACO1 | -
(arm) | H+ + NADPH + oxalosuccinate → pmet_HMR_4585 | cytosol | - | IDH1 or IDH2 | -
(arm) | H+ + NADPH + oxalosuccinate → pmet_HMR_4586 | mitochondria | - | IDH1 or IDH2 | -
(arm) | H+ + NADH + oxalosuccinate → pmet_HMR_4588 | mitochondria | - | IDH1 or IDH2 | -
(arm) | cis-aconitate + H2O → pmet_HMR_4589 | mitochondria | - | ACO2 or ACO1 | -
(arm) | AKG + CoA + NAD+ → pmet_HMR_5297 | mitochondria | - | DLD or OGDH or PDHX or DLST or DHTKD1 or OGDHL | -
(arm) | AKG + lipoamide → pmet_HMR_6411 | mitochondria | - | OGDH or DHTKD1 or OGDHL | -
(arm) | 3-carboxy-1-hydroxypropyl-ThPP + lipoamide → pmet_HMR_6413 | mitochondria | - | OGDH or DHTKD1 or OGDHL | -
(No1) | ATP [cytosol] + D-xylulose [cytosol] + 2.5025e-05 prot_P50053 [extracellular] → ADP [cytosol] + D-xylulose-1-phosphate [cytosol] | several | - | KHK | -
(arm) | D-xylulose-1-phosphate → pmet_HMR_8773 | cytosol | - | ALDOC or ALDOA | -
(arm) | glycolaldehyde + H2O + NAD+ → pmet_HMR_8775 | cytosol | - | ALDH3B1 or ALDH3A2 or ALDH3B2 or ALDH9A1 or ALDH7A1 | -
(arm) | glyoxalate + H2O + NAD+ → pmet_HMR_8780 | cytosol | - | LDHB or UEVLD or LDHD | -
(reversible) (arm) | isocitrate → pmet_HMR_4454_REV | cytosol | - | ACO1 or IREB2 | -
(reversible) (arm) | isocitrate → pmet_HMR_4456_REV | mitochondria | - | ACO2 or ACO1 | -
(reversible) (arm) | isocitrate + NADP+ → pmet_HMR_4585_REV | cytosol | - | IDH1 or IDH2 | -
(reversible) (arm) | isocitrate + NADP+ → pmet_HMR_4586_REV | mitochondria | - | IDH1 or IDH2 | -
(reversible) (arm) | isocitrate + NAD+ → pmet_HMR_4588_REV | mitochondria | - | IDH1 or IDH2 | -
(reversible) (arm) | isocitrate → pmet_HMR_4589_REV | mitochondria | - | ACO2 or ACO1 | -
(reversible) (arm) | DHAP + glycolaldehyde → pmet_HMR_8773_REV | cytosol | - | ALDOC or ALDOA | -
(No1) | acetoacetate [mitochondria] + succinyl-CoA [mitochondria] + 2.82582e-06 prot_P55809 [extracellular] → acetoacetyl-CoA [mitochondria] + succinate [mitochondria] | several | - | OXCT1 | -
(arm) | CoA + GTP + succinate → pmet_HMR_4147 | mitochondria | - | KANK1 or SUCLA2 or SUCLG1 or SUCLG2 | -
(reversible) (arm) | ATP + CoA + succinate → pmet_HMR_4152_REV | mitochondria | - | SUCLA2 or SUCLG1 or SUCLG2 | -
(reversible) (arm) | succinate + ubiquinone → pmet_HMR_4652_REV | mitochondria | - | SDHA or SDHB or SDHC or SDHD | -
(reversible) (arm) | FAD + succinate → pmet_HMR_8743_REV | mitochondria | - | SDHA or SDHB or SDHC or SDHD | -
(No1) | H+ [mitochondria] + NADH [mitochondria] + OAA [mitochondria] + 3.5251e-08 prot_P40926 [extracellular] → malate [mitochondria] + NAD+ [mitochondria] | several | - | MDH2 | -
(reversible) (No1) | malate [mitochondria] + NAD+ [mitochondria] + 1.11111e-06 prot_P40926 [extracellular] → H+ [mitochondria] + NADH [mitochondria] + OAA [mitochondria] | several | - | MDH2 | -
(reversible) (No1) | acetyl-CoA [mitochondria] + H2O [mitochondria] + OAA [mitochondria] + 1.66334e-06 prot_O75390 [extracellular] → citrate [mitochondria] + CoA [mitochondria] | several | - | CS | -
(No1) | citrate [mitochondria] + CoA [mitochondria] + 1.66334e-06 prot_O75390 [extracellular] → acetyl-CoA [mitochondria] + H2O [mitochondria] + OAA [mitochondria] | several | - | CS | -
(arm) | citrate → pmet_HMR_4456 | mitochondria | - | ACO2 or ACO1 | -
(reversible) (arm) | citrate → pmet_HMR_4458_REV | mitochondria | - | ACO2 or ACO1 | -
(reversible) (No1) | malate [mitochondria] + 5.14403e-07 prot_P07954 [extracellular] → fumarate [mitochondria] + H2O [mitochondria] | several | - | FH | -
(No1) | fumarate [mitochondria] + H2O [mitochondria] + 1.36032e-06 prot_P07954 [extracellular] → malate [mitochondria] | several | - | FH | -
(arm) | fumarate + ubiquinol → pmet_HMR_4652 | mitochondria | - | SDHA or SDHB or SDHC or SDHD | -
(arm) | FADH2 + fumarate → pmet_HMR_8743 | mitochondria | - | SDHA or SDHB or SDHC or SDHD | -
(arm) | ADP + Pi + succinyl-CoA → pmet_HMR_4152 | mitochondria | - | SUCLA2 or SUCLG1 or SUCLG2 | -
(No1) | CoA [mitochondria] + S-succinyldihydrolipoamide [mitochondria] + 9.4162e-06 prot_P36957 [extracellular] → dihydrolipoamide [mitochondria] + succinyl-CoA [mitochondria] | several | - | DLST | -
(reversible) (No1) | dihydrolipoamide [mitochondria] + succinyl-CoA [mitochondria] + 0.000422155 prot_P36957 [extracellular] → CoA [mitochondria] + S-succinyldihydrolipoamide [mitochondria] | several | - | DLST | -
(reversible) (arm) | GDP + Pi + succinyl-CoA → pmet_HMR_4147_REV | mitochondria | - | KANK1 or SUCLA2 or SUCLG1 or SUCLG2 | -

Genes: IDH1, IDH2, OXCT1, IDH3G, IDH3B, IDH3A, MDH1, MDH2, CS, KANK1, SUCLA2, SUCLG1, SUCLG2, ACLY, OGDH, DHTKD1, OGDHL, FH, ACO1, IREB2, ACO2, SDHA, SDHB, SDHC, SDHD, DLD, PDHX, DLST, KHK, ALDOC, ALDOA, ALDH3B1, ALDH3A2, ALDH3B2, ALDH9A1, ALDH7A1, LDHB, UEVLD, LDHD